One subsystem of Generated by homology with MetaCyc database (JunGeng/Microbiota-D3), a genome-scale metabolic model of Limosilactobacillus fermentum IFO 3956: 4 reactions and 6 genes.

1. glucokinase;alpha-D-glucopyranose 6-kinase;ATP:D-glucose 6-phosphotransferase;hexokinase, EC 2.7.1.1, 2.7.1.2
   ATP + D-Glucose -> ADP + D-glucose-6-phosphate + H+  (system)
   Genes: WP_012391308.1 or WP_012391464.1

2. phosphoglucomutase;alpha-phosphoglucomutase, EC 5.4.2.2
   alpha-D-glucopyranose 1-phosphate <-> D-glucose-6-phosphate  (system)
   Genes: WP_012390866.1

3. phosphohexose isomerase;phosphoglucose isomerase;glucose-6-phosphate isomerase;Glucose-6-phosphate isomerase;glucose 6-phosphate isomerase, EC 5.3.1.9
   D-glucose-6-phosphate <-> beta-D-fructofuranose 6-phosphate  (system)
   Genes: WP_012391714.1 or WP_041807694.1

4. UTP-glucose-1-phosphate uridylyltransferase;UTP--glucose-1-phosphate uridylyltransferase;UDP-glucose pyrophosphorylase;UTPmdashglucose-1-phosphate uridylyltransferase;UTP:glucose-1-phosphate uridylyltransferase;UDP-galactose/glucose pyrophosphorylase;UDP-D-glucose pyrophosphorylase, EC 2.7.7.64, 2.7.7.9
   alpha-D-glucopyranose 1-phosphate + H+ + UTP <-> UDP-alpha-D-glucose + diphosphate  (system)
   Genes: galU [WP_003682593.1]
   Evidence: PMID 16829585

Subsystem: sucrose biosynthesis II